One subsystem of 272947.5 (emmamglass/PATHGENN), a genome-scale metabolic model of Rickettsia prowazekii str. Madrid E: 4 reactions and 2 genes.
The model file names no subsystems; reactions are grouped by the subsystem or pathway that their identifiers have in BiGG, VMH, KEGG or MetaCyc, so a group may be only a fragment of its pathway.
The model names genes by KEGG entries, such as rpr:RP737. These are probably homologs, not this organism's own genes.

1. Acetyl-Coa C-Acyltransferase, Putative / 3-Ketoacyl-Coa Thiolase, Putative, EC 2.3.1.9
   2 Acetyl-CoA <-> CoA + Acetoacetyl-CoA  (cytosol)
   Genes: rpr:RP737

2. Long-Chain-3-Hydroxyacyl-Coa Dehydrogenase, EC 1.1.1.211, 1.1.1.35
   NAD + (S)-3-Hydroxybutyryl-CoA <-> NADH + H+ + Acetoacetyl-CoA  (cytosol)
   Genes: rpr:RP560

3. Probable Enoyl-Coa Hydratase/Isomerase, EC 4.2.1.-, 4.2.1.17, 4.2.1.55
   Crotonyl-CoA + H2O <-> (S)-3-Hydroxybutyryl-CoA  (cytosol)
   Genes: rpr:RP560

4. (S)-3-Hydroxybutanoyl-CoA 3-epimerase, EC 5.1.2.3
   (S)-3-Hydroxybutyryl-CoA <-> (R)-3-Hydroxybutanoyl-CoA  (cytosol)
   Genes: rpr:RP560

Subsystem: Fatty Acid Degradation